Phospholipid Biosynthesis CL(14:0/16:1(9Z)/16:1(9Z)/22:0) (PW758431)

Organism: Escherichia coli
Category: Metabolic

Summary:
Phospholipids are membrane components in E. coli. The major phospholipids of E. coli are phosphatidylethanolamine, phosphatidylglycerol and cardiolipin. All phospholipids contain sn-glycerol-3-phosphate esterified with fatty acids at the sn-1 and sn-2 positions. The reaction starts from a glycerone phosphate (dihydroxyacetone phosphate) produced in glycolysis. The glycerone phosphate is transformed to a sn-glycerol 3-phosphate (glycerol 3 phosphate) by NADPH driven glycerol-3-phosphate dehydrogenase. Sn-glycerol 3-phosphate is transformed to a 1-acyl-sn-glycerol 3-phosphate(1-oleyl-2-lyso-phosphatidate , 1-palmitoylglycerol 3-phosphate , 1-stearoyl-sn-glycerol 3-phosphate). This can be achieve by a sn-glycerol-3-phosphate 1-0-acyltransferase that interacts either with a long-chain acyl-CoA or with an acyl-[acp]. The 1-acyl-sn-glycerol 3-phosphate is transformed into a 1,2-diacyl-sn-glycerol 3-phosphate through a 1-acylglycerol-3-phosphate O-acyltransferase. This compound is then converted into a CPD-diacylglycerol through a CTP (phosphatidate cytididyltransferase. CPD-diacylglycerol can be transformed either to a L-1-phosphatidylserine or a L-1-phosphatidylglycerol-phosphate through a phosphatidylserine synthase or a phosphatidylglycerophosphate synthase respectively. The L-1-phosphatidylserine transforms into L-1-phosphatidylethanolamine through a phosphatidylserine decarboxylase, o the other hand L-1-phosphatidylglycerol-phosphate gets transformed into a L-1-phosphatidyl-glycerol through a phosphatidylglycerophosphatase. These 2 products combines produce a cardiolipin and a ethanolamine. The L-1 phosphatidyl-glycerol can also interact with cardiolipin synthase resulting in a glycerol and a cardiolipin.

References:
PMID 26443744